Folate biosynthesis in Erwinia amylovora CFBP1430
Subsystem of KBase model GCF_000091565.1, a genome-scale metabolic model of Erwinia amylovora CFBP1430. It holds 13 reactions and 10 genes.
The model file names no subsystems; reactions are grouped by the subsystem or pathway that their identifiers have in BiGG, VMH, KEGG or MetaCyc, so a group may be only a fragment of its pathway.

1. chorismate:L-glutamine aminotransferase, EC 2.6.1.85
   L-Glutamine + Chorismate ⇌ L-Glutamate + ADC  (cytosol)
   Genes: EAMY_RS33115 or EAMY_RS26240 or EAMY_RS26645
   KEGG R01716

2. 7,8-dihydropteroate:L-glutamate ligase (ADP-forming), EC 6.3.2.12, 6.3.2.17
   ATP + L-Glutamate + Dihydropteroate → ADP + Phosphate + H+ + Dihydrofolate  (cytosol)
   Genes: EAMY_RS28440
   KEGG R02237

3. Tetrahydrofolate:L-glutamate gamma-ligase (ADP-forming), EC 6.3.2.17
   ATP + L-Glutamate + Tetrahydrofolate → ADP + Phosphate + H+ + THF-L-glutamate  (cytosol)
   Genes: EAMY_RS28440
   KEGG R00942

4. 4-amino-4-deoxychorismate pyruvate-lyase, EC 4.1.3.38
   ADC → Pyruvate + H+ + ABEE  (cytosol)
   Genes: EAMY_RS24295
   KEGG R05553

5. 2-amino-4-hydroxy-6-hydroxymethyl-7,8-dihydropteridine-diphosphate:4-aminobenzoate 2-amino-4-hydroxydihydropteridine-6-methenyltransferase, EC 2.5.1.15
   ABEE + 2-Amino-4-hydroxy-6-hydroxymethyl-7-8-dihydropteridinediphosphate → PPi + H+ + Dihydropteroate  (cytosol)
   Genes: EAMY_RS19020
   KEGG R03067

6. 2-amino-4-hydroxy-6-hydroxymethyl-7,8-dihydropteridine:4-aminobenzoate 2-amino-4-hydroxydihydropteridine-6-methenyltransferase, EC 2.5.1.15
   ABEE + 6-hydroxymethyl dihydropterin ⇌ H2O + Dihydropteroate  (cytosol)
   Genes: EAMY_RS19020
   KEGG R03066

7. GTP 8,9-hydrolase, EC 3.5.4.16
   H2O + GTP → Formamidopyrimidine nucleoside triphosphate  (cytosol)
   Genes: EAMY_RS27905
   KEGG R00428

8. formamidopyrimidine nucleoside triphosphate amidohydrolase, EC 3.5.4.16
   H2O + Formamidopyrimidine nucleoside triphosphate ⇌ Formate + H+ + 2,5-Diaminopyrimidine nucleoside triphosphate  (cytosol)
   Genes: EAMY_RS27905
   KEGG R05046

9. 2,5-Diaminopyrimidine nucleoside triphosphate mutase, EC 3.5.4.16
   2,5-Diaminopyrimidine nucleoside triphosphate ⇌ 2,5-Diamino-6-(5'-triphosphoryl-3',4'-trihydroxy-2'-oxopentyl)- amino-4-oxopyrimidine  (cytosol)
   Genes: EAMY_RS27905
   KEGG R05048

10. 2-Amino-4-hydroxy-6-(erythro-1,2,3-trihydroxypropyl) dihydropteridine triphosphate hydrolase, EC 3.5.4.16
   2,5-Diamino-6-(5'-triphosphoryl-3',4'-trihydroxy-2'-oxopentyl)- amino-4-oxopyrimidine → H2O + 7,8-Dihydroneopterin 3'-triphosphate  (cytosol)
   Genes: EAMY_RS27905
   KEGG R04639

11. 2-Amino-4-hydroxy-6-(erythro-1,2,3-trihydroxypropyl) dihydropteridine triphosphate phosphohydrolase (alkaline optimum), EC 3.1.3.1
   3 H2O + 7,8-Dihydroneopterin 3'-triphosphate → 3 Phosphate + 3 H+ + Dihydroneopterin  (cytosol)
   Genes: EAMY_RS27095
   KEGG R04620

12. 2-amino-4-hydroxy-6-(D-erythro-1,2,3-trihydroxypropyl)-7,8-dihydropteridine glycolaldehyde-lyase, EC 4.1.2.25
   Dihydroneopterin ⇌ Glycolaldehyde + 6-hydroxymethyl dihydropterin  (cytosol)
   Genes: EAMY_RS19400
   KEGG R03504

13. ATP:2-amino-4-hydroxy-6-hydroxymethyl-7,8-dihydropteridine 6'-pyrophosphotransferase, EC 2.7.6.3
   ATP + 6-hydroxymethyl dihydropterin ⇌ AMP + H+ + 2-Amino-4-hydroxy-6-hydroxymethyl-7-8-dihydropteridinediphosphate  (cytosol)
   Genes: EAMY_RS30270
   KEGG R03503

Genes: EAMY_RS19020, EAMY_RS19400, EAMY_RS27905, EAMY_RS30270, EAMY_RS27095, EAMY_RS24295, EAMY_RS33115, EAMY_RS26240, EAMY_RS26645, EAMY_RS28440